One subsystem of allOutput (diCenzo-GC/S_meliloti_pSymA_swapping), a genome-scale metabolic model of an organism or community that the file does not name: 9 reactions and 7 genes.
The model file names no subsystems; reactions are grouped by the subsystem or pathway that their identifiers have in BiGG, VMH, KEGG or MetaCyc, so a group may be only a fragment of its pathway.

- NADP + 5-Amino-6--5-phosphoribitylaminouracil <-> H+ + NADPH + 5-Amino-6--5-phosphoribosylaminouracil in the cytosol. 5-amino-6-(5-phosphoribitylamino)uracil:NADP+ 1'-oxidoreductase (EC 1.1.1.193), encoded by smc01772.
- 3 H2O + GTP -> H+ + PPi + Formate + 2,5-Diamino-6-(5'-phosphoribosylamino)-4-pyrimidineone in the cytosol. GTP 7,8-8,9-dihydrolase (pyrophosphate-forming) (EC 3.5.4.25), encoded by smc00008.
- H+ + H2O + 2,5-Diamino-6-(5'-phosphoribosylamino)-4-pyrimidineone -> NH3 + 5-Amino-6--5-phosphoribosylaminouracil in the cytosol. 2,5-Diamino-6-hydroxy-4-(5-phosphoribosylamino)-pyrimidine (EC 3.5.4.26), encoded by (smc01772 and smc01772) or smc02414.
- D-Ribulose5-phosphate -> H+ + Formate + 3-4-dihydroxy-2-butanone4-phosphate in the cytosol. 3,4-Dihydroxy-2-butanone 4-phosphate synthase (EC 4.1.99.12), encoded by smc00008 and smc00008.
- 4--1-D-Ribitylamino-5-aminouracil + 3-4-dihydroxy-2-butanone4-phosphate <-> H+ + 2 H2O + Phosphate + 6-7-Dimethyl-8--1-D-ribityllumazine in the cytosol. 6,7-Dimethyl-8-(1-D-ribityl)lumazine:6,7-dimethyl-8-(1-D-ribityl) (EC 2.5.1.78), encoded by smc01609 or smc01777.
- 2 6-7-Dimethyl-8--1-D-ribityllumazine -> Riboflavin + 4--1-D-Ribitylamino-5-aminouracil in the cytosol. 6,7-Dimethyl-8-(1-D-ribityl)lumazine:6,7-dimethyl-8-(1-D-ribityl) (EC 2.5.1.9), encoded by smc01773.
- ATP + Riboflavin <-> ADP + FMN in the cytosol. ATP:riboflavin 5'-phosphotransferase (EC 2.7.1.26), encoded by smc00909 and smc00909.
- ATP + FMN -> PPi + FAD in the cytosol. ATP:FMN adenylyltransferase (EC 2.7.7.2), encoded by smc00909 and smc00909.
- H2O + 5-Amino-6--5-phosphoribitylaminouracil -> H+ + Phosphate + 4--1-D-Ribitylamino-5-aminouracil in the cytosol. pyrimidine phosphatase (EC 3.1.3.-, 3.1.3.104), encoded by unknown gene.

Genes: smc01772, smc00909, smc02414, smc00008, smc01609, smc01777, smc01773

Subsystem: Riboflavin metabolism